Vitamin B12 metabolism in Streptococcus pneumoniae GA02254
Subsystem of AGORA2 Streptococcus pneumoniae GA02254, a genome-scale metabolic model of Streptococcus pneumoniae GA02254, version 2.01. It holds 11 reactions and 1 gene.

- Adenosyl cobyrinate diamide + 4 ATP + 4 L-glutamine + 4 H2O => adenosyl-cobyric acid + 4 ADP + 4 L-glutamate + 4 H+ + 4 phosphate in the cytosol. adenosylcobyric acid synthase (glutamine-hydrolysing) (EC 6.3.5.10), encoded by 760742.3.1639.peg.
- ATP + Cobinamide + H+ <=> Adenosyl cobinamide + triphosphate(5-) in the cytosol. Cobinamide adenyltransferase (EC 2.5.1.17), no gene assigned.
- Adenosyl cobinamide + GTP => Adenosyl cobinamide phosphate + GDP + H+ in the cytosol. Adenosyl cobinamide kinase (GTP) (EC 2.7.1.156), no gene assigned.
- Adenosyl cobinamide phosphate + GTP + H+ => Adenosine-GDP-cobinamide + Diphosphate in the cytosol. Adenosyl cobinamide phosphate guanyltransferase (EC 2.7.1.156), no gene assigned.
- Adenosine-GDP-cobinamide + N1-(alpha-D-ribosyl)-5,6-dimethylbenzimidazole => Adenosylcobalamin + GMP + H+ in the cytosol. Adenosylcobalamin 5-phosphate synthase (EC 3.1.3.73), no gene assigned.
- 2 S-Adenosyl-L-methionine + Coproporphyrinogen III => 2 CO2 + 2 5-Deoxyadenosine + 2 L-methionine + Protoporphyrinogen IX in the cytosol. Oxygen Independent coproporphyrinogen-III oxidase (EC 1.3.99.22), no gene assigned.
- 3 Fumarate + Protoporphyrinogen IX => Protoporphyrin + 3 Succinate in the cytosol. protoporphyrinogen oxidase (anaerobic) (EC 1.3.3.4), no gene assigned.
- N1-(5-Phospho-alpha-D-ribosyl)-5,6-dimethylbenzimidazole + H2O => phosphate + N1-(alpha-D-ribosyl)-5,6-dimethylbenzimidazole in the cytosol. alpha-ribazole 5-phosphate phosphatase (EC 3.1.3.-), no gene assigned.
- 2 S-Adenosyl-L-methionine + Uroporphyrinogen III => 2 S-Adenosyl-L-homocysteine + dihydrosirohydrochlorin + H+ in the cytosol. uroporphyrinogen methyltransferase (EC 2.1.1.107), no gene assigned.
- dihydrosirohydrochlorin + NAD+ => H+ + NADH + sirohydrochlorin in the cytosol. sirohydrochlorin dehydrogenase (NAD) (EC 1.3.1.76, 2.1.1.107), no gene assigned.
- Fe2+ + sirohydrochlorin => 3 H+ + Siroheme in the cytosol. sirohydrochlorin ferrochelatase (EC 2.1.1.107, 1.3.1.76, 4.99.1.4), no gene assigned.